Pyrimidine catabolism in Escherichia coli 042
Subsystem of Escherichia coli 042 (maitevs/proyecto_redes), a genome-scale metabolic model of Escherichia coli 042. It holds 5 reactions and 7 genes.
The model file names no subsystems; reactions are grouped by the subsystem or pathway that their identifiers have in BiGG, VMH, KEGG or MetaCyc, so a group may be only a fragment of its pathway.

1. Dihydropyrimidinase (5, 6-Dihydrouracil), EC 3.5.2.2
   5,6-dihydrouracil + H2O => N-carbamoyl-beta-alaninate + H+  (cytosol)
   Genes: WP_001264459.1 or EC042_RS24705

2. Dihydropyrimidinase (Dihydrothymine), EC 3.5.2.2
   5,6-dihydrothymine + H2O => 3-Ureidoisobutyrate + H+  (cytosol)
   Genes: WP_001264459.1 or EC042_RS24705

3. 5-Methylcytosine aminohydrolase
   5-Methylcytosine + H+ + H2O => Ammonium + Thymine  (cytosol)
   Genes: EC042_RS01975 or WP_001355157.1

4. DCTP aminohydrolase (dUMP-forming)
   DCTP + 2 H2O => DUMP + Ammonium + Diphosphate  (cytosol)
   Genes: WP_000553553.1 or EC042_RS12720

5. ATP:2-deoxy-5-hydroxymethylcytidine-5-diphosphate phosphotransferase
   2-Deoxy-5-hydroxymethylcytidine-5-diphosphate + ATP-energy <=> 2-Deoxy-5-hydroxymethylcytidine-5-triphosphate + ADP  (cytosol)
   Genes: WP_000963837.1

Genes: WP_001264459.1, EC042_RS24705, EC042_RS01975, WP_001355157.1, WP_000553553.1, EC042_RS12720, WP_000963837.1